Benzoate degradation in Spirochaeta thermophila (strain ATCC 49972 / DSM 6192 / RI 19.B1)
Subsystem of Path2Models BMID000000140398, a genome-scale metabolic model of Spirochaeta thermophila (strain ATCC 49972 / DSM 6192 / RI 19.B1). It holds 2 reactions and 1 gene.
The model assigns no subsystems; reactions are grouped by the KEGG pathway of their KEGG reaction, so a group may be only a fragment of its pathway. Arrows are two-way because the pipeline did not curate directions.

1. benzene,NADH:oxygene 1,2-oxidoreductase, EC 1.14.12.3
   H(+) + NADH(2-) + benzene + dioxygen <=> cis-1,2-dihydrobenzene-1,2-diol + NAD(+)  (intracellular)
   Genes: STHERM_c05740

2. acetaldehyde:NAD+ oxidoreductase (CoA-acetylating), EC 1.2.1.10
   H(+) + NADH(2-) + acetyl-CoA(4-) <=> CoA + acetaldehyde + NAD(+)  (intracellular)